One subsystem of m9-EX_glc_e7.44-imipenem_60minContext_Model (extrevaro/e-merlin), a genome-scale metabolic model of Pseudomonas putida KT2440: 6 reactions and 8 genes.
The model file names no subsystems; reactions are grouped by the subsystem or pathway that their identifiers have in BiGG, VMH, KEGG or MetaCyc, so a group may be only a fragment of its pathway.

1. Adenosine 5'-phosphosulfate reductase;, EC 1.8.4.10
   Adenosine 5'-phosphosulfate + Reduced thioredoxin → AMP C10H12N5O7P + 2 H+ + Sulfite + Oxidized thioredoxin  (cytosol)
   Genes: (PP_0510 and PP_2328) or (PP_2328 and PP_5069) or (PP_2328 and PP_5215)

2. Adenosine 5  phosphosulfate reductase
   Adenosine 5'-phosphosulfate + Glutaredoxin (reduced) → AMP C10H12N5O7P + 2 H+ + Glutaredoxin (oxidized) + Sulfite  (cytosol)
   Genes: (PP_2328 and PP_2958) or (PP_2328 and PP_5054)

3. FMNH2 dependent monooxygenase  pentanesulfonate
   Reduced FMN + O2 + Pentanesulfonate → FMN C17H19N4O9P + H+ + H2O + Sulfite + Pentanal  (cytosol)
   Genes: PP_0238

4. FMNH2 dependent dimethylsulfone monooxygenase
   2 Reduced FMN + Dimethyl sulfone + 2 O2 → 2 FMN C17H19N4O9P + Formaldehyde + H+ + 2 H2O + Methanesulfonate  (cytosol)
   Genes: PP_2765

5. FMNH2 dependent monooxygenase
   Reduced FMN + O2 + Taurine C2H7NO3S → Aminoacetaldehyde + FMN C17H19N4O9P + H+ + H2O + Sulfite  (cytosol)
   Genes: PP_0238

6. Aminoacetaldehyde oxidation
   Aminoacetaldehyde + H2O + NAD+ → Glycine + 2 H+ + NADH  (cytosol)

Genes: PP_0510, PP_2328, PP_5069, PP_5215, PP_2958, PP_5054, PP_0238, PP_2765

Subsystem: Sulfur metabolism